A KEGG organism pathway
Organism: Acetobacter tropicalis (Prokaryotes > Bacteria > Alphaproteobacteria > Acetobacter) (part 4 of 7)
Genes are placed on KEGG's reference pathway by orthology. The organism may not use every step.

[Reaction sequence 54 (genes listed for only part of it)]
3) 5-Amino-6-(5'-phosphoribosylamino)uracil <=> 5-Amino-6-(5'-phospho-D-ribitylamino)uracil. 5-Amino-6-(5'-phospho-D-ribitylamino)uracil + NADP+ <=> 5-Amino-6-(5'-phosphoribosylamino)uracil + NADPH + H+ (R03458, EC 1.1.1.193). Catalysed by diaminohydroxyphosphoribosylaminopyrimidine deaminase / 5-amino-6-(5-phosphoribosylamino)uracil reductase: ribD.
4) 5-Amino-6-(5'-phospho-D-ribitylamino)uracil <=> 5-Amino-6-(1-D-ribitylamino)uracil. Reaction R07280. No gene is listed for this step.
5) New starting compound: D-Ribulose 5-phosphate <=> L-3,4-Dihydroxybutan-2-one 4-phosphate. D-Ribulose 5-phosphate <=> L-3,4-Dihydroxybutan-2-one 4-phosphate + Formate (R07281, EC 4.1.99.12). Catalysed by 3,4-dihydroxy 2-butanone 4-phosphate synthase / GTP cyclohydrolase II: CIW82_09785.
6) 5-Amino-6-(1-D-ribitylamino)uracil + L-3,4-Dihydroxybutan-2-one 4-phosphate <=> 6,7-Dimethyl-8-(D-ribityl)lumazine. 5-Amino-6-(1-D-ribitylamino)uracil + L-3,4-Dihydroxybutan-2-one 4-phosphate <=> 6,7-Dimethyl-8-(D-ribityl)lumazine + 2 H2O + Orthophosphate (R04457, EC 2.5.1.78). Catalysed by 6,7-dimethyl-8-ribityllumazine synthase: CIW82_09790.
7) 6,7-Dimethyl-8-(D-ribityl)lumazine <=> Riboflavin. 2 6,7-Dimethyl-8-(D-ribityl)lumazine <=> Riboflavin + 5-Amino-6-(1-D-ribitylamino)uracil (R00066, EC 2.5.1.9). Catalysed by riboflavin synthase: CIW82_09780.
8) Riboflavin <=> FMN. ATP + Riboflavin <=> ADP + FMN (R00549, EC 2.7.1.26). Catalysed by riboflavin kinase / FMN adenylyltransferase: ribF (CIW82_10490).
9) FMN <=> FAD. ATP + FMN <=> Diphosphate + FAD (R00161, EC 2.7.7.2). Catalysed by riboflavin kinase / FMN adenylyltransferase: ribF.

[Reaction sequence 55 (genes listed for only part of it)]
1) L-Aspartate <=> 4-Phospho-L-aspartate. Reaction R00480 (CIW82_12510), as in step 1 of reaction sequence 6.
2) 4-Phospho-L-aspartate <=> L-Aspartate 4-semialdehyde. Reaction R02291 (CIW82_04375), as in step 2 of reaction sequence 6.
3) L-Aspartate 4-semialdehyde <=> L-Homoserine. Reaction R01773 (CIW82_07045), as in step 3 of reaction sequence 17. Alternatively: Reaction R01775 (CIW82_07045), as in step 3 of reaction sequence 17.
4) L-Homoserine <=> O-Succinyl-L-homoserine. Succinyl-CoA + L-Homoserine <=> CoA + O-Succinyl-L-homoserine (R01777, EC 2.3.1.46). Catalysed by homoserine O-acetyltransferase/O-succinyltransferase: CIW82_17205.
5) O-Succinyl-L-homoserine <=> L-Cystathionine. Reaction R03260. No gene is listed for this step.
6) From the product of step 3: L-Homoserine <=> O-Phospho-L-homoserine. Reaction R01771 (CIW82_15650, CIW82_08805), as in step 4 of reaction sequence 17.
7) O-Phospho-L-homoserine <=> L-Cystathionine. Reaction R13363. No gene is listed for this step.
8) L-Cystathionine <=> L-Homocysteine. L-Cystathionine + H2O <=> L-Homocysteine + Ammonia + Pyruvate (R01286, EC 4.4.1.13). Catalysed by cysteine-S-conjugate beta-lyase: metC (CIW82_12860).
9) L-Homocysteine <=> L-Methionine. 5-Methyltetrahydropteroyltri-L-glutamate + L-Homocysteine <=> Tetrahydropteroyltri-L-glutamate + L-Methionine (R04405, EC 2.1.1.14). Catalysed by 5-methyltetrahydropteroyltriglutamate--homocysteine methyltransferase: CIW82_02960.

[Reaction sequence 56 (genes listed for only part of it)]
1) D-Glyceraldehyde 3-phosphate + Pyruvate <=> 1-Deoxy-D-xylulose 5-phosphate. Pyruvate + D-Glyceraldehyde 3-phosphate <=> 1-Deoxy-D-xylulose 5-phosphate + CO2 (R05636, EC 2.2.1.7). Catalysed by 1-deoxy-D-xylulose-5-phosphate synthase: dxs (CIW82_02130), dxs (CIW82_14615).
2) 1-Deoxy-D-xylulose 5-phosphate <=> 2-C-Methyl-D-erythritol 4-phosphate. 2-C-Methyl-D-erythritol 4-phosphate + NADP+ <=> 1-Deoxy-D-xylulose 5-phosphate + NADPH + H+ (R05688, EC 1.1.1.267). Catalysed by 1-deoxy-D-xylulose-5-phosphate reductoisomerase: CIW82_17120.
3) 2-C-Methyl-D-erythritol 4-phosphate <=> 4-(Cytidine 5'-diphospho)-2-C-methyl-D-erythritol. 2-C-Methyl-D-erythritol 4-phosphate + CTP <=> 4-(Cytidine 5'-diphospho)-2-C-methyl-D-erythritol + Diphosphate (R05633, EC 2.7.7.60). Catalysed by 2-C-methyl-D-erythritol 4-phosphate cytidylyltransferase / 2-C-methyl-D-erythritol 2,4-cyclodiphosphate synthase: CIW82_16640.
4) 4-(Cytidine 5'-diphospho)-2-C-methyl-D-erythritol <=> 2-Phospho-4-(cytidine 5'-diphospho)-2-C-methyl-D-erythritol. 4-(Cytidine 5'-diphospho)-2-C-methyl-D-erythritol + ATP <=> 2-Phospho-4-(cytidine 5'-diphospho)-2-C-methyl-D-erythritol + ADP (R05634, EC 2.7.1.148). Catalysed by 4-diphosphocytidyl-2-C-methyl-D-erythritol kinase: CIW82_02075.
5) 2-Phospho-4-(cytidine 5'-diphospho)-2-C-methyl-D-erythritol <=> 2-C-Methyl-D-erythritol 2,4-cyclodiphosphate. 2-Phospho-4-(cytidine 5'-diphospho)-2-C-methyl-D-erythritol <=> 2-C-Methyl-D-erythritol 2,4-cyclodiphosphate + CMP (R05637, EC 4.6.1.12). Catalysed by 2-C-methyl-D-erythritol 4-phosphate cytidylyltransferase / 2-C-methyl-D-erythritol 2,4-cyclodiphosphate synthase: CIW82_16640.
6) 2-C-Methyl-D-erythritol 2,4-cyclodiphosphate <=> 1-Hydroxy-2-methyl-2-butenyl 4-diphosphate. 2-C-Methyl-D-erythritol 2,4-cyclodiphosphate + 2 Reduced ferredoxin <=> 1-Hydroxy-2-methyl-2-butenyl 4-diphosphate + H2O + 2 Oxidized ferredoxin (R08689, EC 1.17.7.1). Catalysed by (E)-4-hydroxy-3-methylbut-2-enyl-diphosphate synthase: CIW82_12525. Alternatively: 1-Hydroxy-2-methyl-2-butenyl 4-diphosphate + H2O + Oxidized flavodoxin <=> 2-C-Methyl-D-erythritol 2,4-cyclodiphosphate + Reduced flavodoxin (R10859, EC 1.17.7.3). Catalysed by (E)-4-hydroxy-3-methylbut-2-enyl-diphosphate synthase: CIW82_12525.
7) 1-Hydroxy-2-methyl-2-butenyl 4-diphosphate <=> Isopentenyl diphosphate. 1-Hydroxy-2-methyl-2-butenyl 4-diphosphate + 2 Reduced ferredoxin + 2 H+ <=> Isopentenyl diphosphate + 2 Oxidized ferredoxin + H2O (R05884, EC 1.17.7.4). Catalysed by 4-hydroxy-3-methylbut-2-en-1-yl diphosphate reductase: ispH (CIW82_08800).
8) Isopentenyl diphosphate <=> Dimethylallyl diphosphate. Reaction R01123. No gene is listed for this step.

[Reaction sequence 57]
1) L-Glutamine <=> Carbamoyl phosphate. 2 ATP + L-Glutamine + HCO3- + H2O <=> 2 ADP + Orthophosphate + L-Glutamate + Carbamoyl phosphate (R00575, EC 6.3.5.5). Catalysed by carbamoyl-phosphate synthase large subunit: CIW82_11635; carbamoyl-phosphate synthase small subunit: CIW82_11640.
2) Carbamoyl phosphate <=> N-Carbamoyl-L-aspartate. Carbamoyl phosphate + L-Aspartate <=> Orthophosphate + N-Carbamoyl-L-aspartate (R01397, EC 2.1.3.2). Catalysed by aspartate carbamoyltransferase catalytic subunit: CIW82_10605.
3) N-Carbamoyl-L-aspartate <=> (S)-Dihydroorotate. (S)-Dihydroorotate + H2O <=> N-Carbamoyl-L-aspartate (R01993, EC 3.5.2.3). Catalysed by dihydroorotase: CIW82_00140, CIW82_04855, CIW82_10600.
4) (S)-Dihydroorotate <=> Orotate. (S)-Dihydroorotate + Fumarate <=> Orotate + Succinate (R01867, EC 1.3.98.1). Catalysed by dihydroorotate dehydrogenase (fumarate): CIW82_01015. Alternatively: (S)-Dihydroorotate + Quinone <=> Orotate + Hydroquinone (R01868, EC 1.3.5.2). Catalysed by dihydroorotate dehydrogenase: CIW82_01300.
5) Orotate + 5-Phospho-alpha-D-ribose 1-diphosphate <=> Orotidine 5'-phosphate. Orotidine 5'-phosphate + Diphosphate <=> Orotate + 5-Phospho-alpha-D-ribose 1-diphosphate (R01870, EC 2.4.2.10). Catalysed by orotate phosphoribosyltransferase: CIW82_12160.
6) Orotidine 5'-phosphate <=> UMP. Orotidine 5'-phosphate <=> UMP + CO2 (R00965, EC 4.1.1.23). Catalysed by orotidine-5'-phosphate decarboxylase: pyrF (CIW82_05750).

[Reaction sequence 58 (genes listed for only part of it)]
1) Phenylacetic acid <=> Phenylacetyl-CoA. ATP + Phenylacetic acid + CoA <=> AMP + Diphosphate + Phenylacetyl-CoA (R02539, EC 6.2.1.30). Catalysed by phenylacetate-CoA ligase: paaF (CIW82_05210).
2) Phenylacetyl-CoA <=> 2-(1,2-Epoxy-1,2-dihydrophenyl)acetyl-CoA. Phenylacetyl-CoA + Oxygen + NADPH + H+ <=> 2-(1,2-Epoxy-1,2-dihydrophenyl)acetyl-CoA + H2O + NADP+ (R09838, EC 1.14.13.149). Catalysed by ring-1,2-phenylacetyl-CoA epoxidase subunit PaaA: CIW82_05175; ring-1,2-phenylacetyl-CoA epoxidase subunit PaaB: CIW82_05180; ring-1,2-phenylacetyl-CoA epoxidase subunit PaaC: paaI (CIW82_05185); ring-1,2-phenylacetyl-CoA epoxidase subunit PaaD: paaJ (CIW82_05190); ring-1,2-phenylacetyl-CoA epoxidase subunit PaaE: CIW82_05195.
3) 2-(1,2-Epoxy-1,2-dihydrophenyl)acetyl-CoA <=> 2-Oxepin-2(3H)-ylideneacetyl-CoA (R09837, EC 5.3.3.18). Catalysed by 2-(1,2-epoxy-1,2-dihydrophenyl)acetyl-CoA isomerase: CIW82_05215.
4) 2-Oxepin-2(3H)-ylideneacetyl-CoA <=> 3-Oxo-5,6-dehydrosuberyl-CoA semialdehyde. 2-Oxepin-2(3H)-ylideneacetyl-CoA + H2O <=> 3-Oxo-5,6-dehydrosuberyl-CoA semialdehyde (R09836, EC 3.3.2.12). Catalysed by oxepin-CoA hydrolase / 3-oxo-5,6-dehydrosuberyl-CoA semialdehyde dehydrogenase: CIW82_05205.
5) 3-Oxo-5,6-dehydrosuberyl-CoA semialdehyde <=> 3-Oxo-5,6-dehydrosuberyl-CoA. 3-Oxo-5,6-dehydrosuberyl-CoA semialdehyde + NADP+ + H2O <=> 3-Oxo-5,6-dehydrosuberyl-CoA + NADPH + H+ (R09820, EC 1.2.1.91). Catalysed by oxepin-CoA hydrolase / 3-oxo-5,6-dehydrosuberyl-CoA semialdehyde dehydrogenase: CIW82_05205.
6) 3-Oxo-5,6-dehydrosuberyl-CoA <=> 5-Carboxy-2-pentenoyl-CoA. 3-Oxo-5,6-dehydrosuberyl-CoA + CoA <=> 5-Carboxy-2-pentenoyl-CoA + Acetyl-CoA (R09839, EC 2.3.1.223). Catalysed by 2-(1,2-epoxy-1,2-dihydrophenyl)acetyl-CoA isomerase: CIW82_05215.
7) 5-Carboxy-2-pentenoyl-CoA <=> (3S)-3-Hydroxyadipyl-CoA. Reaction R06942. No gene is listed for this step.
8) (3S)-3-Hydroxyadipyl-CoA <=> 3-Oxoadipyl-CoA. Reaction R06941. No gene is listed for this step.
9) 3-Oxoadipyl-CoA <=> Succinyl-CoA. Reaction R00829. No gene is listed for this step.

[Reaction sequence 59 (genes listed for only part of it)]
1) Sulfur-carrier protein <=> Adenylyl-[sulfur-carrier protein]. Reaction R07459. No gene is listed for this step.
2) Adenylyl-[sulfur-carrier protein] <=> Thiocarboxy-[sulfur-carrier protein]. Reaction R07461. No gene is listed for this step.
3) New starting compound: Glycine <=> Iminoglycine. Glycine + Oxygen <=> Iminoglycine + Hydrogen peroxide (R07463, EC 1.4.3.19). Catalysed by glycine oxidase: thiO (CIW82_12355).
4) 1-Deoxy-D-xylulose 5-phosphate + Iminoglycine + Thiocarboxy-[sulfur-carrier protein] <=> 2-[(2R,5Z)-2-Carboxy-4-methylthiazol-5(2H)-ylidene]ethyl phosphate. 1-Deoxy-D-xylulose 5-phosphate + Iminoglycine + Thiocarboxy-[sulfur-carrier protein] <=> 2-[(2R,5Z)-2-Carboxy-4-methylthiazol-5(2H)-ylidene]ethyl phosphate + Sulfur-carrier protein + 2 H2O (R10247, EC 2.8.1.10). Catalysed by thiazole synthase: CIW82_12365.
5) 2-[(2R,5Z)-2-Carboxy-4-methylthiazol-5(2H)-ylidene]ethyl phosphate <=> 2-(2-Carboxy-4-methylthiazol-5-yl)ethyl phosphate. Reaction R09977. No gene is listed for this step.
6) New starting compound: Aminoimidazole ribotide <=> 4-Amino-2-methyl-5-(phosphooxymethyl)pyrimidine. Aminoimidazole ribotide + S-Adenosyl-L-methionine <=> 4-Amino-2-methyl-5-(phosphooxymethyl)pyrimidine + 5'-Deoxyadenosine + L-Methionine + Formate + CO (R03472, EC 4.1.99.17). Catalysed by phosphomethylpyrimidine synthase: CIW82_05765.
7) 4-Amino-2-methyl-5-(phosphooxymethyl)pyrimidine <=> 4-Amino-5-hydroxymethyl-2-methylpyrimidine diphosphate. ATP + 4-Amino-2-methyl-5-(phosphooxymethyl)pyrimidine <=> ADP + 4-Amino-5-hydroxymethyl-2-methylpyrimidine diphosphate (R04509, EC 2.7.4.7). Catalysed by hydroxymethylpyrimidine/phosphomethylpyrimidine kinase: thiD (CIW82_03655).
8) 4-Amino-5-hydroxymethyl-2-methylpyrimidine diphosphate + 2-(2-Carboxy-4-methylthiazol-5-yl)ethyl phosphate <=> Thiamin monophosphate. 4-Amino-5-hydroxymethyl-2-methylpyrimidine diphosphate + 2-(2-Carboxy-4-methylthiazol-5-yl)ethyl phosphate <=> Thiamin monophosphate + Diphosphate + CO2 (R10712, EC 2.5.1.3). Catalysed by thiamine-phosphate pyrophosphorylase: CIW82_01255, CIW82_12370.
9) Thiamin monophosphate <=> Thiamin diphosphate. ATP + Thiamin monophosphate <=> ADP + Thiamin diphosphate (R00617, EC 2.7.4.16). Catalysed by thiamine-monophosphate kinase: thiL (CIW82_13135).

[Reaction sequence 60 (genes listed for only part of it)]
1) Chorismate <=> 4-Hydroxybenzoate. Reaction R01302. No gene is listed for this step.
2) 4-Hydroxybenzoate + all-trans-Polyprenyl diphosphate <=> 4-Hydroxy-3-polyprenylbenzoate. all-trans-Polyprenyl diphosphate + 4-Hydroxybenzoate <=> 4-Hydroxy-3-polyprenylbenzoate + Diphosphate (R05000, EC 2.5.1.39). Catalysed by 4-hydroxybenzoate polyprenyltransferase: ubiA (CIW82_16445).
3) 4-Hydroxy-3-polyprenylbenzoate <=> 2-Polyprenylphenol. Reaction R04985. No gene is listed for this step.
4) 2-Polyprenylphenol <=> 2-Polyprenyl-6-hydroxyphenol. Reaction R08768. No gene is listed for this step.
5) 2-Polyprenyl-6-hydroxyphenol <=> 2-Polyprenyl-6-methoxyphenol. 2-Polyprenyl-6-hydroxyphenol + S-Adenosyl-L-methionine <=> 2-Polyprenyl-6-methoxyphenol + S-Adenosyl-L-homocysteine (R08769, EC 2.1.1.222). Catalysed by 2-polyprenyl-6-hydroxyphenyl methylase / 3-demethylubiquinone-9 3-methyltransferase: CIW82_12500.
6) 2-Polyprenyl-6-methoxyphenol <=> 2-Methoxy-6-all-trans-polyprenyl-1,4-benzoquinol. 2-Polyprenyl-6-methoxyphenol + Oxygen <=> 2-Methoxy-6-all-trans-polyprenyl-1,4-benzoquinol + H2O (R12658, EC 1.14.13.-). Catalysed by 2-octaprenyl-6-methoxyphenol hydroxylase: CIW82_09980.
7) 2-Methoxy-6-all-trans-polyprenyl-1,4-benzoquinol <=> 5-Methoxy-2-methyl-3-(all-trans-polyprenyl)benzene-1,4-diol. S-Adenosyl-L-methionine + 2-Methoxy-6-all-trans-polyprenyl-1,4-benzoquinol <=> S-Adenosyl-L-homocysteine + 5-Methoxy-2-methyl-3-(all-trans-polyprenyl)benzene-1,4-diol (R09737, EC 2.1.1.201). Catalysed by demethylmenaquinone methyltransferase / 2-methoxy-6-polyprenyl-1,4-benzoquinol methylase: ubiE (CIW82_13070).
8) 5-Methoxy-2-methyl-3-(all-trans-polyprenyl)benzene-1,4-diol <=> 3-Demethylubiquinol. Reaction R12067. No gene is listed for this step.
9) 3-Demethylubiquinol <=> Ubiquinol. S-Adenosyl-L-methionine + 3-Demethylubiquinol <=> S-Adenosyl-L-homocysteine + Ubiquinol (R12657, EC 2.1.1.64). Catalysed by 2-polyprenyl-6-hydroxyphenyl methylase / 3-demethylubiquinone-9 3-methyltransferase: CIW82_12500.

[Reaction sequence 61 (genes listed for only part of it)]
1) D-Erythrose 4-phosphate <=> 4-Phospho-D-erythronate. Reaction R01825. No gene is listed for this step.
2) 4-Phospho-D-erythronate <=> 2-Oxo-3-hydroxy-4-phosphobutanoate. Reaction R04210. No gene is listed for this step.
3) 2-Oxo-3-hydroxy-4-phosphobutanoate <=> O-Phospho-4-hydroxy-L-threonine. O-Phospho-4-hydroxy-L-threonine + 2-Oxoglutarate <=> 2-Oxo-3-hydroxy-4-phosphobutanoate + L-Glutamate (R05085, EC 2.6.1.52). Catalysed by phosphoserine aminotransferase: CIW82_04335.
4) O-Phospho-4-hydroxy-L-threonine <=> 2-Amino-3-oxo-4-phosphonooxybutyrate. O-Phospho-4-hydroxy-L-threonine + NAD+ <=> 2-Amino-3-oxo-4-phosphonooxybutyrate + NADH + H+ (R05681, EC 1.1.1.262). Catalysed by 4-hydroxythreonine-4-phosphate dehydrogenase: CIW82_05725.
5) 2-Amino-3-oxo-4-phosphonooxybutyrate <=> 3-Amino-2-oxopropyl phosphate. 2-Amino-3-oxo-4-phosphonooxybutyrate <=> 3-Amino-2-oxopropyl phosphate + CO2 (R07406, EC 1.1.1.262). Catalysed by 4-hydroxythreonine-4-phosphate dehydrogenase: CIW82_05725.
6) 3-Amino-2-oxopropyl phosphate <=> Pyridoxine phosphate. 3-Amino-2-oxopropyl phosphate + 1-Deoxy-D-xylulose 5-phosphate <=> Pyridoxine phosphate + Orthophosphate + 2 H2O (R05838, EC 2.6.99.2). Catalysed by pyridoxine 5-phosphate synthase: CIW82_05720.
7) Pyridoxine phosphate <=> Pyridoxal phosphate. Pyridoxine phosphate + Oxygen <=> Hydrogen peroxide + Pyridoxal phosphate (R00278, EC 1.4.3.5). Catalysed by pyridoxamine 5'-phosphate oxidase: pdxH (CIW82_12630).

[Reaction sequence 62 (genes listed for only part of it)]
1) Xanthine <=> Urate. Xanthine + NAD+ + H2O <=> Urate + NADH + H+ (R02103, EC 1.17.1.4). Catalysed by xanthine dehydrogenase small subunit: xdhA (CIW82_13720); xanthine dehydrogenase large subunit: xdhB (CIW82_13715).
2) Urate <=> 5-Hydroxyisourate. Urate + NADH + H+ + Oxygen <=> 5-Hydroxyisourate + NAD+ + H2O (R09514, EC 1.14.13.113). Catalysed by FAD-dependent urate hydroxylase: CIW82_13750.
3) 5-Hydroxyisourate <=> 5-Hydroxy-2-oxo-4-ureido-2,5-dihydro-1H-imidazole-5-carboxylate. 5-Hydroxyisourate + H2O <=> 5-Hydroxy-2-oxo-4-ureido-2,5-dihydro-1H-imidazole-5-carboxylate (R06601, EC 3.5.2.17). Catalysed by 5-hydroxyisourate hydrolase: uraH (CIW82_13735).
4) 5-Hydroxy-2-oxo-4-ureido-2,5-dihydro-1H-imidazole-5-carboxylate <=> (S)-Allantoin. 5-Hydroxy-2-oxo-4-ureido-2,5-dihydro-1H-imidazole-5-carboxylate <=> (S)-Allantoin + CO2 (R06604, EC 4.1.1.97). Catalysed by 2-oxo-4-hydroxy-4-carboxy-5-ureidoimidazoline decarboxylase: uraD (CIW82_09220), uraD (CIW82_13740).
5) (S)-Allantoin <=> Allantoate. (S)-Allantoin + H2O <=> Allantoate (R02425, EC 3.5.2.5). Catalysed by allantoinase: CIW82_13745.
6) Allantoate <=> Urea. Reaction R02422. No gene is listed for this step.

[Reaction sequence 63 (genes listed for only part of it)]
1) D-Glucose 1-phosphate <=> ADP-glucose. Reaction R00948. No gene is listed for this step.
2) ADP-glucose <=> Amylose. ADP-glucose + Amylose <=> ADP + Amylose (R02421, EC 2.4.1.21). Catalysed by starch synthase: CIW82_13675.
3) Amylose <=> Starch (R02110, EC 2.4.1.18). Catalysed by 1,4-alpha-glucan branching enzyme: CIW82_13670.
4) Starch <=> Maltodextrin. Starch + n H2O <=> (n+1) Maltodextrin (R11261, EC 3.2.1.68). Catalysed by isoamylase: glgX (CIW82_13665).
5) Maltodextrin <=> 1-alpha-D-[(1->4)-alpha-D-Glucosyl](n-1)-alpha-D-glucopyranoside (R01824, EC 5.4.99.15). Catalysed by (1->4)-alpha-D-glucan 1-alpha-D-glucosylmutase: treY (CIW82_13650).
6) 1-alpha-D-[(1->4)-alpha-D-Glucosyl](n-1)-alpha-D-glucopyranoside <=> alpha,alpha-Trehalose. 1-alpha-D-[(1->4)-alpha-D-Glucosyl](n-1)-alpha-D-glucopyranoside + H2O <=> alpha,alpha-Trehalose + Maltodextrin (R11256, EC 3.2.1.141). Catalysed by maltooligosyltrehalose trehalohydrolase: treZ (CIW82_13660).

[Reaction sequence 64 (genes listed for only part of it)]
1) L-Aspartate <=> Iminoaspartate. Reaction R00481 or R07410 or R07407. No gene is listed for this step.
2) Iminoaspartate <=> Quinolinate. Quinolinate + 2 H2O + Orthophosphate <=> Iminoaspartate + Glycerone phosphate (R04292, EC 2.5.1.72). Catalysed by quinolinate synthase: CIW82_04725.
3) Quinolinate <=> Nicotinate D-ribonucleotide. Nicotinate D-ribonucleotide + Diphosphate + CO2 <=> Quinolinate + 5-Phospho-alpha-D-ribose 1-diphosphate (R03348, EC 2.4.2.19). Catalysed by nicotinate-nucleotide pyrophosphorylase (carboxylating): CIW82_04730.
4) Nicotinate D-ribonucleotide <=> Deamino-NAD+. ATP + Nicotinate D-ribonucleotide <=> Diphosphate + Deamino-NAD+ (R03005, EC 2.7.7.18). Catalysed by nicotinate-nucleotide adenylyltransferase: CIW82_02235.
5) Deamino-NAD+ <=> NAD+. ATP + Deamino-NAD+ + L-Glutamine + H2O <=> AMP + Diphosphate + NAD+ + L-Glutamate (R00257, EC 6.3.5.1). Catalysed by NAD+ synthase (glutamine-hydrolysing): CIW82_03870.

[Reaction sequence 65 (genes listed for only part of it)]
1) L-Valine <=> 3-Methyl-2-oxobutanoic acid. Reaction R01214 (CIW82_06600, CIW82_09000), as in step 5 of reaction sequence 3.
2) 3-Methyl-2-oxobutanoic acid <=> 2-Dehydropantoate. 5,10-Methylenetetrahydrofolate + 3-Methyl-2-oxobutanoic acid + H2O <=> Tetrahydrofolate + 2-Dehydropantoate (R01226, EC 2.1.2.11). Catalysed by 3-methyl-2-oxobutanoate hydroxymethyltransferase: panB (CIW82_10920).
3) 2-Dehydropantoate <=> (R)-Pantoate. (R)-Pantoate + NADP+ <=> 2-Dehydropantoate + NADPH + H+ (R02472, EC 1.1.1.169). Catalysed by 2-dehydropantoate 2-reductase: CIW82_05360, CIW82_16595.
4) New starting compound: L-Aspartate <=> beta-Alanine. Reaction R00489. No gene is listed for this step.
5) (R)-Pantoate + beta-Alanine <=> Pantothenate. ATP + (R)-Pantoate + beta-Alanine <=> AMP + Diphosphate + Pantothenate (R02473, EC 6.3.2.1). Catalysed by pantoate--beta-alanine ligase: CIW82_08975.

[Reaction sequence 66]
1) Sulfate <=> Adenylyl sulfate. ATP + Sulfate <=> Diphosphate + Adenylyl sulfate (R00529, EC 2.7.7.4). Catalysed by bifunctional enzyme CysN/CysC: cysC (CIW82_12700); sulfate adenylyltransferase subunit 2: CIW82_12695.
2) Adenylyl sulfate <=> 3'-Phosphoadenylyl sulfate. ATP + Adenylyl sulfate <=> ADP + 3'-Phosphoadenylyl sulfate (R00509, EC 2.7.1.25). Catalysed by bifunctional enzyme CysN/CysC: cysC.
3) 3'-Phosphoadenylyl sulfate <=> Sulfite. Thioredoxin + 3'-Phosphoadenylyl sulfate <=> Thioredoxin disulfide + Sulfite + Adenosine 3',5'-bisphosphate (R02021, EC 1.8.4.8). Catalysed by phosphoadenosine phosphosulfate reductase: CIW82_12690.
4) Sulfite <=> Hydrogen sulfide. Hydrogen sulfide + 3 NADP+ + 3 H2O <=> Sulfite + 3 NADPH + 3 H+ (R00858, EC 1.8.1.2). Catalysed by sulfite reductase (NADPH) hemoprotein beta-component: CIW82_12725.

[Reaction sequence 67 (genes listed for only part of it)]
1) AMP <=> IMP. Reaction R00181. No gene is listed for this step.
2) IMP <=> Inosine. Reaction R01126. No gene is listed for this step.
3) From the substrate of step 1: AMP <=> Adenosine. Reaction R00183. No gene is listed for this step.
4) Adenosine <=> Inosine. Adenosine + H2O <=> Inosine + Ammonia (R01560, EC 3.5.4.4). Catalysed by adenosine deaminase: CIW82_01065; purine-nucleoside/S-methyl-5'-thioadenosine phosphorylase / adenosine deaminase: CIW82_17845.
5) Inosine <=> Hypoxanthine. Inosine + Orthophosphate <=> Hypoxanthine + alpha-D-Ribose 1-phosphate (R01863, EC 2.4.2.1). Catalysed by purine-nucleoside/S-methyl-5'-thioadenosine phosphorylase / adenosine deaminase: CIW82_17845.
6) Hypoxanthine <=> Xanthine. Hypoxanthine + NAD+ + H2O <=> Xanthine + NADH + H+ (R01768, EC 1.17.1.4). Catalysed by xanthine dehydrogenase small subunit: xdhA; xanthine dehydrogenase large subunit: xdhB.
7) Xanthine <=> Urate. Reaction R02103 (xdhA, xdhB), as in step 1 of reaction sequence 62.

[Reaction sequence 68]
1) Chorismate <=> Prephenate (R01715, EC 5.4.99.5). Catalysed by chorismate mutase: CIW82_12190.
2) Prephenate <=> Phenylpyruvate. Prephenate <=> Phenylpyruvate + H2O + CO2 (R01373, EC 4.2.1.51). Catalysed by prephenate dehydratase: CIW82_12830.
3) Phenylpyruvate <=> L-Phenylalanine. L-Phenylalanine + 2-Oxoglutarate <=> Phenylpyruvate + L-Glutamate (R00694, EC 2.6.1.1, 2.6.1.9). Catalysed by aspartate aminotransferase: CIW82_08935, CIW82_08940, CIW82_15065; aspartate aminotransferase: CIW82_05405; histidinol-phosphate aminotransferase: CIW82_17890.

[Reaction sequence 69]
1) Chorismate <=> Prephenate. Reaction R01715 (CIW82_12190), as in step 1 of reaction sequence 68.
2) Prephenate <=> 3-(4-Hydroxyphenyl)pyruvate. Prephenate + NAD+ <=> 3-(4-Hydroxyphenyl)pyruvate + CO2 + NADH + H+ (R01728, EC 1.3.1.12). Catalysed by cyclohexadieny/prephenate dehydrogenase: CIW82_01555; prephenate dehydrogenase: CIW82_17625.
3) 3-(4-Hydroxyphenyl)pyruvate <=> L-Tyrosine. L-Tyrosine + 2-Oxoglutarate <=> 3-(4-Hydroxyphenyl)pyruvate + L-Glutamate (R00734, EC 2.6.1.1, 2.6.1.9). Catalysed by aspartate aminotransferase: CIW82_08935, CIW82_08940, CIW82_15065; aspartate aminotransferase: CIW82_05405; histidinol-phosphate aminotransferase: CIW82_17890.

[Reaction sequence 70 (genes listed for only part of it)]
1) L-Glutamate <=> 4-Aminobutanoate. Reaction R00261. No gene is listed for this step.
2) 4-Aminobutanoate <=> Succinate semialdehyde. 4-Aminobutanoate + 2-Oxoglutarate <=> Succinate semialdehyde + L-Glutamate (R01648, EC 2.6.1.19). Catalysed by 4-aminobutyrate aminotransferase / (S)-3-amino-2-methylpropionate transaminase / 5-aminovalerate transaminase: gabT (CIW82_02300).
3) Succinate semialdehyde <=> Succinate. Succinate semialdehyde + NAD+ + H2O <=> Succinate + NADH + H+ (R00713, EC 1.2.1.16). Catalysed by succinate-semialdehyde dehydrogenase / glutarate-semialdehyde dehydrogenase: CIW82_01815, CIW82_04350, gabD (CIW82_05285), CIW82_07730, CIW82_08065, CIW82_14590. Alternatively: Succinate semialdehyde + NADP+ + H2O <=> Succinate + NADPH + H+ (R00714, EC 1.2.1.16, 1.2.1.79). Catalysed by succinate-semialdehyde dehydrogenase / glutarate-semialdehyde dehydrogenase: CIW82_01815, CIW82_04350, gabD, CIW82_07730, CIW82_08065, CIW82_14590.

[Reaction sequence 71 (genes listed for only part of it)]
1) D-Ribulose 5-phosphate <=> D-Arabinose 5-phosphate. D-Arabinose 5-phosphate <=> D-Ribulose 5-phosphate (R01530, EC 5.3.1.13). Catalysed by arabinose-5-phosphate isomerase: CIW82_16900.
2) D-Arabinose 5-phosphate <=> 3-Deoxy-D-manno-octulosonate 8-phosphate. 3-Deoxy-D-manno-octulosonate 8-phosphate + Orthophosphate <=> Phosphoenolpyruvate + D-Arabinose 5-phosphate + H2O (R03254, EC 2.5.1.55). Catalysed by 2-dehydro-3-deoxyphosphooctonate aldolase (KDO 8-P synthase): CIW82_13035.
3) 3-Deoxy-D-manno-octulosonate 8-phosphate <=> 3-Deoxy-D-manno-octulosonate. Reaction R03350. No gene is listed for this step.
4) 3-Deoxy-D-manno-octulosonate <=> CMP-3-deoxy-D-manno-octulosonate. CTP + 3-Deoxy-D-manno-octulosonate <=> Diphosphate + CMP-3-deoxy-D-manno-octulosonate (R03351, EC 2.7.7.38). Catalysed by 3-deoxy-manno-octulosonate cytidylyltransferase (CMP-KDO synthetase): CIW82_12835.

[Reaction sequence 72 (genes listed for only part of it)]
1) Sedoheptulose 7-phosphate <=> D-glycero-beta-D-manno-Heptose 7-phosphate. Reaction R05645. No gene is listed for this step.
2) D-glycero-beta-D-manno-Heptose 7-phosphate <=> D-glycero-beta-D-manno-Heptose 1,7-bisphosphate. ATP + D-glycero-beta-D-manno-Heptose 7-phosphate <=> ADP + D-glycero-beta-D-manno-Heptose 1,7-bisphosphate (R05646, EC 2.7.1.167). Catalysed by D-beta-D-heptose 7-phosphate kinase / D-beta-D-heptose 1-phosphate adenosyltransferase: CIW82_16860.
3) D-glycero-beta-D-manno-Heptose 1,7-bisphosphate <=> D-glycero-beta-D-manno-Heptose 1-phosphate. Reaction R05647. No gene is listed for this step.
4) D-glycero-beta-D-manno-Heptose 1-phosphate <=> ADP-D-glycero-beta-D-manno-heptose. ATP + D-glycero-beta-D-manno-Heptose 1-phosphate <=> Diphosphate + ADP-D-glycero-beta-D-manno-heptose (R05644, EC 2.7.7.70). Catalysed by D-beta-D-heptose 7-phosphate kinase / D-beta-D-heptose 1-phosphate adenosyltransferase: CIW82_16860.
5) ADP-D-glycero-beta-D-manno-heptose <=> ADP-L-glycero-beta-D-manno-heptose (R05176, EC 5.1.3.20). Catalysed by ADP-L-glycero-D-manno-heptose 6-epimerase: rfaD (CIW82_17830).

[Reaction sequence 73 (genes listed for only part of it)]
1) Tetrahydrofolate <=> 5,10-Methylenetetrahydrofolate. 5,10-Methylenetetrahydrofolate + Glycine + H2O <=> Tetrahydrofolate + L-Serine (R00945, EC 2.1.2.1). Catalysed by glycine hydroxymethyltransferase: glyA (CIW82_09055).
2) 5,10-Methylenetetrahydrofolate <=> 5,10-Methenyltetrahydrofolate. 5,10-Methylenetetrahydrofolate + NADP+ <=> 5,10-Methenyltetrahydrofolate + NADPH (R01220, EC 1.5.1.5). Catalysed by methylenetetrahydrofolate dehydrogenase (NADP+) / methenyltetrahydrofolate cyclohydrolase: CIW82_01420.
3) 5,10-Methenyltetrahydrofolate <=> 10-Formyltetrahydrofolate. 5,10-Methenyltetrahydrofolate + H2O <=> 10-Formyltetrahydrofolate + H+ (R01655, EC 3.5.4.9). Catalysed by methylenetetrahydrofolate dehydrogenase (NADP+) / methenyltetrahydrofolate cyclohydrolase: CIW82_01420.
4) 10-Formyltetrahydrofolate <=> Tetrahydrofolate. Reaction R00943. No gene is listed for this step.

[Reaction sequence 74]
1) Phosphoenolpyruvate <=> Oxaloacetate. Orthophosphate + Oxaloacetate <=> H2O + Phosphoenolpyruvate + CO2 (R00345, EC 4.1.1.31). Catalysed by phosphoenolpyruvate carboxylase: CIW82_16120.
2) Oxaloacetate <=> L-Aspartate. L-Aspartate + 2-Oxoglutarate <=> Oxaloacetate + L-Glutamate (R00355, EC 2.6.1.1). Catalysed by aspartate aminotransferase: CIW82_08935, CIW82_08940, CIW82_15065; aspartate aminotransferase: CIW82_05405.
3) L-Aspartate <=> Oxaloacetate. Reaction R00355 (CIW82_08935, CIW82_08940, CIW82_15065, CIW82_05405), as in step 2 of reaction sequence 74.
4) Oxaloacetate <=> Phosphoenolpyruvate. Reaction R00341 (pckA), as in step 1 of reaction sequence 9.

[Reaction sequence 75 (genes listed for only part of it)]
1) Pyruvate <=> (R)-2-Methylmalate. Reaction R07399. No gene is listed for this step.
2) (R)-2-Methylmalate <=> 2-Methylmaleate. (R)-2-Methylmalate <=> 2-Methylmaleate + H2O (R03896, EC 4.2.1.35). Catalysed by 3-isopropylmalate/(R)-2-methylmalate dehydratase large subunit: leuC; 3-isopropylmalate/(R)-2-methylmalate dehydratase small subunit: leuD.
3) 2-Methylmaleate <=> D-erythro-3-Methylmalate. 2-Methylmaleate + H2O <=> D-erythro-3-Methylmalate (R03898, EC 4.2.1.35). Catalysed by 3-isopropylmalate/(R)-2-methylmalate dehydratase large subunit: leuC; 3-isopropylmalate/(R)-2-methylmalate dehydratase small subunit: leuD.
4) D-erythro-3-Methylmalate <=> 2-Oxobutanoate. 2-Oxobutanoate + CO2 + NADH + H+ <=> D-erythro-3-Methylmalate + NAD+ (R00994, EC 1.1.1.85). Catalysed by 3-isopropylmalate dehydrogenase: leuB.

[Reaction sequence 76 (genes listed for only part of it)]
1) GMP <=> Guanosine. Reaction R01227. No gene is listed for this step.
2) Guanosine <=> Guanine. Guanosine + Orthophosphate <=> Guanine + alpha-D-Ribose 1-phosphate (R02147, EC 2.4.2.1). Catalysed by purine-nucleoside/S-methyl-5'-thioadenosine phosphorylase / adenosine deaminase: CIW82_17845.
3) Guanine <=> Xanthine. Guanine + H2O <=> Xanthine + Ammonia (R01676, EC 3.5.4.3). Catalysed by guanine deaminase: guaD (CIW82_11080).
4) Xanthine <=> Urate. Reaction R02103 (xdhA, xdhB), as in step 1 of reaction sequence 62.

[Reaction sequence 77 (genes listed for only part of it)]
1) 5-(2-Hydroxyethyl)-4-methylthiazole <=> 4-Methyl-5-(2-phosphooxyethyl)thiazole. Reaction R04448. No gene is listed for this step.
2) New starting compound: 4-Amino-5-hydroxymethyl-2-methylpyrimidine <=> 4-Amino-2-methyl-5-(phosphooxymethyl)pyrimidine. ATP + 4-Amino-5-hydroxymethyl-2-methylpyrimidine <=> ADP + 4-Amino-2-methyl-5-(phosphooxymethyl)pyrimidine (R03471, EC 2.7.1.49). Catalysed by hydroxymethylpyrimidine/phosphomethylpyrimidine kinase: thiD.
3) 4-Amino-2-methyl-5-(phosphooxymethyl)pyrimidine <=> 4-Amino-5-hydroxymethyl-2-methylpyrimidine diphosphate. Reaction R04509 (thiD), as in step 7 of reaction sequence 59.
4) 4-Amino-5-hydroxymethyl-2-methylpyrimidine diphosphate + 4-Methyl-5-(2-phosphooxyethyl)thiazole <=> Thiamin monophosphate. 4-Amino-5-hydroxymethyl-2-methylpyrimidine diphosphate + 4-Methyl-5-(2-phosphooxyethyl)thiazole <=> Diphosphate + Thiamin monophosphate (R03223, EC 2.5.1.3). Catalysed by thiamine-phosphate pyrophosphorylase: CIW82_01255, CIW82_12370.

This pathway is Metabolic pathways - Acetobacter tropicalis.
KEGG pathway ato01100
